One subsystem of AGORA2 Streptococcus pneumoniae GA18523, a genome-scale metabolic model of Streptococcus pneumoniae GA18523, version 2.01: 11 reactions and 8 genes.

1. NAD Kinase, EC 2.7.1.23
   ATP + NAD+ → ADP + H+ + NADP+  (cytosol)
   Genes: SPAR54_RS12665
   Rhea 18632; KEGG R00104; MetaNetX MNXR101882

2. NAD kinase (dTTP), EC 2.7.1.23
   dTTP + NAD+ → dTDP + H+ + NADP+  (cytosol)
   Genes: SPAR54_RS12665
   MetaNetX MNXR94325

3. Nicotinate-Nucleotide Diphosphorylase (Carboxylating), EC 2.4.2.19
   2 H+ + 5-Phospho-alpha-D-ribose 1-diphosphate + quinolinate(2-) → CO2 + Nicotinate D-ribonucleotide + Diphosphate  (cytosol)
   Genes: 760795.3.1592.peg
   Rhea 12736; KEGG R03348; MetaNetX MNXR101980

4. Nicotinate-Nucleotide Adenylyltransferase, EC 2.7.7.1, 2.7.7.18
   ATP + H+ + Nicotinate D-ribonucleotide → Deamino-NAD+ + Diphosphate  (cytosol)
   Genes: 760795.3.1258_4.peg
   Rhea 22863; KEGG R03005; MetaNetX MNXR101978

5. NAD synthase (nh3), EC 6.3.1.5, 6.3.5.1
   ATP + Deamino-NAD+ + Ammonium → AMP + H+ + NAD+ + Diphosphate  (cytosol)
   Genes: 760795.3.2135.peg
   Rhea 21191; KEGG R00189; MetaNetX MNXR101897

6. Nicotinate-nucleotide dimethylbenzimidazole phosphoribosyltransferase, EC 2.4.2.21
   5,6-Dimethylbenzimidazole + Nicotinate D-ribonucleotide → N1-(5-Phospho-alpha-D-ribosyl)-5,6-dimethylbenzimidazole + H+ + Nicotinate  (cytosol)
   MetaNetX MNXR3837

7. NAPRTase, EC 2.4.2.11
   H+ + Nicotinate + 5-Phospho-alpha-D-ribose 1-diphosphate → Nicotinate D-ribonucleotide + Diphosphate  (cytosol)
   Genes: SPAR54_RS13855
   MetaNetX MNXR101910

8. nucleotide phosphatase, EC 2.4.2.1
   H+ + Nicotinate + alpha-D-Ribose 1-phosphate ⇌ Nicotinate D-ribonucleoside + phosphate  (cytosol)
   Genes: SPAR54_RS07935
   MetaNetX MNXR3856

9. NADH peroxidase
   Hydrogen peroxide + H+ + NADH → 2 H2O + NAD+  (cytosol)
   Genes: SPAR54_RS14070

10. Purine-Nucleoside Phosphorylase, EC 2.4.2.-, 2.4.2.1
   phosphate + N-Ribosylnicotinamide ⇌ H+ + Nicotinamide + alpha-D-Ribose 1-phosphate  (cytosol)
   Genes: SPAR54_RS07935
   KEGG R02294; MetaNetX MNXR103048

11. nicotinamidase, EC 3.5.1.19
   H2O + Nicotinamide → Nicotinate + Ammonium  (cytosol)
   Genes: SPAR54_RS08660
   MetaNetX MNXR83458

Genes: SPAR54_RS12665, 760795.3.2135.peg, SPAR54_RS13855, SPAR54_RS08660, 760795.3.1258_4.peg, 760795.3.1592.peg, SPAR54_RS07935, SPAR54_RS14070

Subsystem: NAD metabolism